# Propanoate metabolism - Methanosarcina thermophila CHTI-55
KEGG pathway mthe00640
Organism: Methanosarcina thermophila CHTI-55 (Prokaryotes > Archaea > Methanobacteriota > Methanosarcina)
Derived from the reference map by orthology, which does not show that the pathway is active here.
Class: Metabolism > Carbohydrate metabolism

[Reactions]
  Propanoyl-CoA <=> Propionyladenylate. Propionyladenylate + CoA <=> AMP + Propanoyl-CoA (R00926, EC 6.2.1.1). Catalysed by acetyl-CoA synthetase: MSTHC_2444.
  Propionyladenylate <=> Propanoate. ATP + Propanoate <=> Diphosphate + Propionyladenylate (R01354, EC 6.2.1.1). Catalysed by acetyl-CoA synthetase: MSTHC_2444.
  Propanoate <=> Propanoyl-CoA. ATP + Propanoate + CoA <=> ADP + Orthophosphate + Propanoyl-CoA (R00920, EC 6.2.1.13). Catalysed by acetate---CoA ligase (ADP-forming) subunit alpha: MSTHC_2284; acetate---CoA ligase (ADP-forming) subunit beta: MSTHC_2266.
  Propanoyl-CoA => 2-Oxobutanoate. 2 Oxidized ferredoxin + 2-Oxobutanoate + CoA <=> 2 Reduced ferredoxin + Propanoyl-CoA + CO2 + 2 H+ (R01199, EC 1.2.7.1). Catalysed by pyruvate ferredoxin oxidoreductase alpha subunit: MSTHC_1443; pyruvate ferredoxin oxidoreductase beta subunit: MSTHC_2509, MSTHC_1444; pyruvate ferredoxin oxidoreductase delta subunit: MSTHC_1442; pyruvate ferredoxin oxidoreductase gamma subunit: MSTHC_1441.
  Propanoyl phosphate <=> Propanoyl-CoA. Propanoyl-CoA + Orthophosphate <=> Propanoyl phosphate + CoA (R00921, EC 2.3.1.8). Catalysed by phosphate acetyltransferase: MSTHC_2268.
  Propanoate <=> Propanoyl phosphate. ATP + Propanoate <=> ADP + Propanoyl phosphate (R01353, EC 2.7.2.1). Catalysed by acetate kinase: MSTHC_2267.
  beta-Alanine <=> 3-Oxopropanoate. beta-Alanine + 2-Oxoglutarate <=> 3-Oxopropanoate + L-Glutamate (R00908, EC 2.6.1.19). Catalysed by 4-aminobutyrate aminotransferase: MSTHC_0339.
